One subsystem of iEKO11_1354 (pascalaldo/bigg_models_data), a genome-scale metabolic model of an organism or community that the file does not name: 16 reactions and 15 genes.
The model file names no subsystems; reactions are grouped by the subsystem or pathway that their identifiers have in BiGG, VMH, KEGG or MetaCyc, so a group may be only a fragment of its pathway.

1. dihydroxy-acid dehydratase (2,3-dihydroxy-3-methylbutanoate), EC 4.2.1.9
   (R)-2,3-Dihydroxy-3-methylbutanoate => 3-Methyl-2-oxobutanoate + H2O  (cytosol)
   Genes: EKO11_4585

2. 2-isopropylmalate synthase, EC 2.3.3.13
   3-Methyl-2-oxobutanoate + Acetyl-CoA + H2O => 3-Carboxy-3-hydroxy-4-methylpentanoate + CoA + H+  (cytosol)
   Genes: EKO11_3839

3. 2-isopropylmalate hydratase, EC 4.2.1.33
   2-Isopropylmaleate + H2O <=> 3-Carboxy-3-hydroxy-4-methylpentanoate  (cytosol)
   Genes: EKO11_3842 and EKO11_3841

4. valine transaminase, EC 2.6.1.42, 2.6.1.6
   2-Oxoglutarate + L-Valine <=> 3-Methyl-2-oxobutanoate + L-Glutamate  (cytosol)
   Genes: EKO11_4586

5. Valine-pyruvate aminotransferase, EC 2.6.1.66
   3-Methyl-2-oxobutanoate + L-Alanine <=> Pyruvate + L-Valine  (cytosol)
   Genes: EKO11_0154

6. 2-aceto-2-hydroxybutanoate synthase, EC 2.2.1.6
   2-Oxobutanoate + H+ + Pyruvate => (S)-2-Aceto-2-hydroxybutanoate + CO2  (cytosol)
   Genes: (EKO11_0033 and EKO11_0032) or (EKO11_3837 and EKO11_3836)

7. ketol-acid reductoisomerase (2-Acetolactate), EC 1.1.1.86
   (S)-2-Aceto-2-hydroxybutanoate + H+ + NADPH <=> (R)-2,3-Dihydroxy-3-methylpentanoate + NADP+  (cytosol)
   Genes: EKO11_4582

8. Dihydroxy-acid dehydratase (2,3-dihydroxy-3-methylpentanoate), EC 4.2.1.9
   (R)-2,3-Dihydroxy-3-methylpentanoate => (S)-3-Methyl-2-oxopentanoate + H2O  (cytosol)
   Genes: EKO11_4585

9. isoleucine transaminase, EC 2.6.1.42
   2-Oxoglutarate + L-Isoleucine <=> (S)-3-Methyl-2-oxopentanoate + L-Glutamate  (cytosol)
   Genes: EKO11_4586

10. leucine transaminase (irreversible), EC 2.6.1.42, 2.6.1.6, 2.6.1.67
   4-Methyl-2-oxopentanoate + L-Glutamate => 2-Oxoglutarate + L-Leucine  (cytosol)
   Genes: EKO11_4586 or EKO11_4267

11. acetolactate synthase, EC 2.2.1.6
   H+ + 2 Pyruvate => (S)-2-Acetolactate + CO2  (cytosol)
   Genes: (EKO11_0033 and EKO11_0032) or (EKO11_3837 and EKO11_3836)

12. ketol-acid reductoisomerase (2,3-dihydroxy-3-methylbutanoate), EC 1.1.1.383, 1.1.1.86
   (R)-2,3-Dihydroxy-3-methylbutanoate + NADP+ <=> (S)-2-Acetolactate + H+ + NADPH  (cytosol)
   Genes: EKO11_4582

13. 3-isopropylmalate dehydrogenase, EC 1.1.1.85
   3-Carboxy-2-hydroxy-4-methylpentanoate + NAD+ => 3-Carboxy-4-methyl-2-oxopentanoate + H+ + NADH  (cytosol)
   Genes: EKO11_3840

14. 2-Oxo-4-methyl-3-carboxypentanoate decarboxylation, EC 1.1.1.85
   3-Carboxy-4-methyl-2-oxopentanoate + H+ => 4-Methyl-2-oxopentanoate + CO2  (cytosol)
   Genes: none (spontaneous)

15. 3-isopropylmalate dehydratase, EC 4.2.1.33
   3-Carboxy-2-hydroxy-4-methylpentanoate <=> 2-Isopropylmaleate + H2O  (cytosol)
   Genes: EKO11_3842 and EKO11_3841

16. L-threonine deaminase, EC 4.3.1.19
   L-Threonine => 2-Oxobutanoate + Ammonium  (cytosol)
   Genes: EKO11_0600 or EKO11_4584

Genes: EKO11_0033, EKO11_0032, EKO11_3837, EKO11_3836, EKO11_4585, EKO11_4586, EKO11_3840, EKO11_3842, EKO11_3841, EKO11_3839, EKO11_4582, EKO11_4267, EKO11_0600, EKO11_4584, EKO11_0154

Subsystem: Valine, leucine, and isoleucine metabolism